Nucleotide Metabolism in an organism or community that the file does not name
Subsystem of SRR9274984.asm1 (Gibbons-Lab/2021_microbiome_course_data), a genome-scale metabolic model of an organism or community that the file does not name. It holds 16 reactions and 15 genes.
The model file names no subsystems; reactions are grouped by the subsystem or pathway that their identifiers have in BiGG, VMH, KEGG or MetaCyc, so a group may be only a fragment of its pathway.

1. Adenylate kinase (Inorganic triphosphate), EC 2.7.4.3
   AMP + Inorganic triphosphate <-> ADP + Diphosphate  (cytosol)
   Genes: k141_14_34

2. Adenylate kinase (Inorganic triphosphate)
   AMP + Inorganic triphosphate <-> ADP + Diphosphate  (cytosol)
   Genes: k141_14_34

3. ADPribose diphosphatase
   ADPribose + H2O -> AMP + Alpha-D-Ribose 5-phosphate + 2 H+  (cytosol)
   Genes: k141_46_56

4. NCAIR synthetase and NCAIR mutase
   5-amino-1-(5-phospho-D-ribosyl)imidazole + ATP + Bicarbonate -> 5-amino-1-(5-phospho-D-ribosyl)imidazole-4-carboxylate + ADP + H+ + Phosphate  (cytosol)
   Genes: k141_54_31 and k141_54_32

5. Aspartate carbamoyltransferase
   L-Aspartate + Carbamoyl phosphate -> N-Carbamoyl-L-aspartate + H+ + Phosphate  (cytosol)
   Genes: k141_21_10

6. ATP pyridoxal 5'-phosphotransferase
   ATP + Pyridoxamine -> ADP + Pyridoxamine 5'-phosphate + H+  (cytosol)
   Genes: k141_28_70

7. DTTP cytidine 5'-phosphotransferase
   Cytidine + DTTP <-> CMP + DTDP + H+  (cytosol)

8. NAD kinase dTTP
   DTTP + NAD+ <-> DTDP + NADP+ + H+  (cytosol)
   Genes: k141_65_3

9. CTP synthase  NH3, EC 6.3.4.2
   ATP + Ammonium + UTP -> ADP + CTP + 2 H+ + Phosphate  (cytosol)
   Genes: k141_105_45

10. Dihydoorotic acid dehydrogenase NAD
   (S)-Dihydroorotate + NAD+ -> H+ + NADH + Orotate  (cytosol)
   Genes: k141_21_14 and k141_21_15

11. Deoxyribokinase
   ATP + Deoxyribose -> 2-Deoxy-D-ribose 5-phosphate + ADP + H+  (cytosol)
   Genes: k141_102_24

12. Glutamyl-tRNA synthetase
   ATP + L-Glutamate + TRNA (Glu) -> AMP + L-Glutamyl-tRNA(Glu) + Diphosphate  (cytosol)
   Genes: k141_63_2

13. 5-Methylcytosine aminohydrolase, EC 3.5.4.1
   5-Methylcytosine + H2O + H+ -> Ammonium + Thymine  (cytosol)
   Genes: k141_41_14 or k141_53_9

14. Purine-nucleoside phosphorylase (Inosine)
   Inosine + Phosphate <-> Hypoxanthine + Alpha-D-Ribose 1-phosphate  (cytosol)

15. Purine-nucleoside phosphorylase (Xanthosine)
   Phosphate + Xanthosine <-> Alpha-D-Ribose 1-phosphate + Xanthine  (cytosol)

16. ITP cytidine 5'-phosphotransferase
   Cytidine + ITP -> CMP + IDP + H+  (cytosol)
   Genes: k141_44_54